One subsystem of Path2Models BMID000000141807, a genome-scale metabolic model of Methylobacterium sp. (strain 4-46): 1 reaction and 1 gene.
The model assigns no subsystems; reactions are grouped by the KEGG pathway of their KEGG reaction, so a group may be only a fragment of its pathway. Arrows are two-way because the pipeline did not curate directions.

1. R07981, EC 1.7.3.3
   2 H2O + 1,3,7-trimethyluric acid + dioxygen <-> CO(2) + hydrogen peroxide + 3,6,8-Trimethylallantoin  (intracellular)
   Genes: M446_5249

Subsystem: Caffeine metabolism